One subsystem of GintestinalisAssemblageBGS (maureencarey/paradigm), a genome-scale metabolic model of an organism or community that the file does not name: 62 reactions and 10 genes.
The model file names no subsystems; reactions are grouped by the subsystem or pathway that their identifiers have in BiGG, VMH, KEGG or MetaCyc, so a group may be only a fragment of its pathway.

- 3-Oxododecanoyl-[acyl-carrier protein] + H+ + Nicotinamide adenine dinucleotide phosphate - reduced -> (R)-3-Hydroxydodecanoyl-[acyl-carrier protein] + Nicotinamide adenine dinucleotide phosphate in the cytoplasm. 3-oxoacyl-[acyl-carrier-protein] reductase (n-C12:0) (EC 1.1.1.100, 2.3.1.-, 2.3.1.85, 2.3.1.86), encoded by GL50581_1756-t26_1-p1.
- (R)-3-Hydroxydodecanoyl-[acyl-carrier protein] -> H2O + Trans-Dodec-2-enoyl-[acyl-carrier protein] in the cytoplasm. 3-hydroxyacyl-[acyl-carrier-protein] dehydratase (n-C12:0) (EC 4.2.1.58, 2.3.1.85, 2.3.1.86, 4.2.1.60, 2.3.1.-, 4.2.1.59, 4.2.1.61), no gene assigned.
- H+ + Nicotinamide adenine dinucleotide - reduced + Trans-Dodec-2-enoyl-[acyl-carrier protein] -> Dodecanoyl-ACP (n-C12:0ACP) + Nicotinamide adenine dinucleotide in the cytoplasm. Enoyl-[acyl-carrier-protein] reductase (NADH) (n-C12:0) (EC 2.3.1.-), no gene assigned.
- H+ + Nicotinamide adenine dinucleotide phosphate - reduced + Trans-Dodec-2-enoyl-[acyl-carrier protein] -> Dodecanoyl-ACP (n-C12:0ACP) + Nicotinamide adenine dinucleotide phosphate in the cytoplasm. Enoyl-[acyl-carrier-protein] reductase (NADPH) (n-C12:0) (EC 2.3.1.86), no gene assigned.
- 3-oxo-cis-myristol-7-eoyl-[acyl-carrier protein] + H+ + Nicotinamide adenine dinucleotide phosphate - reduced -> (R)-3-hydroxy-cis-myristol-7-eoyl-[acyl-carrier protein] + Nicotinamide adenine dinucleotide phosphate in the cytoplasm. 3-oxoacyl-[acyl-carrier-protein] reductase (n-C14:1) (EC 1.1.1.100), encoded by GL50581_1756-t26_1-p1.
- 3-oxo-cis-palm-9-eoyl-[acyl-carrier protein] + H+ + Nicotinamide adenine dinucleotide phosphate - reduced -> (R)-3-hydroxy-cis-palm-9-eoyl-[acyl-carrier protein] + Nicotinamide adenine dinucleotide phosphate in the cytoplasm. 3-oxoacyl-[acyl-carrier-protein] reductase (n-C16:1) (EC 1.1.1.100), encoded by GL50581_1756-t26_1-p1.
- 3-Oxotetradecanoyl-[acyl-carrier protein] + H+ + Nicotinamide adenine dinucleotide phosphate - reduced -> (R)-3-Hydroxytetradecanoyl-[acyl-carrier protein] + Nicotinamide adenine dinucleotide phosphate in the cytoplasm. 3-oxoacyl-[acyl-carrier-protein] reductase (n-C14:0) (EC 1.1.1.100, 2.3.1.-, 2.3.1.85, 2.3.1.86), encoded by GL50581_1756-t26_1-p1.
- (R)-3-Hydroxytetradecanoyl-[acyl-carrier protein] -> H2O + Trans-Tetradec-2-enoyl-[acyl-carrier protein] in the cytoplasm. 3-hydroxyacyl-[acyl-carrier-protein] dehydratase (n-C14:0) (EC 2.3.1.85, 2.3.1.86, 2.3.1.-, 4.2.1.59, 4.2.1.61), no gene assigned.
- H+ + Nicotinamide adenine dinucleotide phosphate - reduced + Trans-Tetradec-2-enoyl-[acyl-carrier protein] -> Myristoyl-ACP (n-C14:0ACP) + Nicotinamide adenine dinucleotide phosphate in the cytoplasm. Enoyl-[acyl-carrier-protein] reductase (NADPH) (n-C14:0) (EC 2.3.1.86), no gene assigned.
- H+ + Nicotinamide adenine dinucleotide - reduced + Trans-Tetradec-2-enoyl-[acyl-carrier protein] -> Myristoyl-ACP (n-C14:0ACP) + Nicotinamide adenine dinucleotide in the cytoplasm. Enoyl-[acyl-carrier-protein] reductase (NADH) (n-C14:0) (EC 2.3.1.-), no gene assigned.
- 3-Oxooctanoyl-[acyl-carrier protein] + H+ + Nicotinamide adenine dinucleotide phosphate - reduced -> (R)-3-Hydroxyoctanoyl-[acyl-carrier protein] + Nicotinamide adenine dinucleotide phosphate in the cytoplasm. 3-oxoacyl-[acyl-carrier-protein] reductase (n-C8:0) (EC 1.1.1.100, 2.3.1.-, 2.3.1.85, 2.3.1.86), encoded by GL50581_1756-t26_1-p1.
- (R)-3-Hydroxyoctanoyl-[acyl-carrier protein] -> H2O + Trans-Oct-2-enoyl-[acyl-carrier protein] in the cytoplasm. 3-hydroxyacyl-[acyl-carrier-protein] dehydratase (n-C8:0) (EC 4.2.1.58, 2.3.1.85, 2.3.1.86, 2.3.1.-, 4.2.1.59, 4.2.1.61), no gene assigned.
- H+ + Nicotinamide adenine dinucleotide - reduced + Trans-Oct-2-enoyl-[acyl-carrier protein] -> Nicotinamide adenine dinucleotide + Octanoyl-ACP (n-C8:0ACP) in the cytoplasm. Enoyl-[acyl-carrier-protein] reductase (NADH) (n-C8:0) (EC 2.3.1.-), no gene assigned.
- H+ + Nicotinamide adenine dinucleotide phosphate - reduced + Trans-Oct-2-enoyl-[acyl-carrier protein] -> Nicotinamide adenine dinucleotide phosphate + Octanoyl-ACP (n-C8:0ACP) in the cytoplasm. Enoyl-[acyl-carrier-protein] reductase (NADPH) (n-C8:0) (EC 2.3.1.86), no gene assigned.
- D-Glucose 1-phosphate + H+ + UTP -> Diphosphate + UDPglucose in the cytoplasm. UTP-glucose-1-phosphate uridylyltransferase (irreversible) (EC 2.7.7.64, 2.7.7.9), encoded by GL50581_2296-t26_1-p1.
- 3-oxo-cis-dodec-5-enoyl-[acyl-carrier protein] + H+ + Nicotinamide adenine dinucleotide phosphate - reduced -> (R)-3-hydroxy-cis-dodec-5-enoyl-[acyl-carrier protein] + Nicotinamide adenine dinucleotide phosphate in the cytoplasm. 3-oxoacyl-[acyl-carrier-protein] reductase (n-C12:1) (EC 1.1.1.100), encoded by GL50581_1756-t26_1-p1.
- 3-Oxohexadecanoyl-[acyl-carrier protein] + H+ + Nicotinamide adenine dinucleotide phosphate - reduced -> R-3-hydroxypalmitoyl-[acyl-carrier protein] + Nicotinamide adenine dinucleotide phosphate in the cytoplasm. 3-oxoacyl-[acyl-carrier-protein] reductase (n-C16:0) (EC 1.1.1.100, 2.3.1.-, 2.3.1.85, 2.3.1.86), encoded by GL50581_1756-t26_1-p1.
- R-3-hydroxypalmitoyl-[acyl-carrier protein] -> H2O + Trans-Hexadec-2-enoyl-[acyl-carrier protein] in the cytoplasm. 3-hydroxyacyl-[acyl-carrier-protein] dehydratase (n-C16:0) (EC 2.3.1.85, 2.3.1.86, 2.3.1.-, 4.2.1.59, 4.2.1.61), no gene assigned.
- H+ + Nicotinamide adenine dinucleotide - reduced + Trans-Hexadec-2-enoyl-[acyl-carrier protein] -> Nicotinamide adenine dinucleotide + Palmitoyl-ACP (n-C16:0ACP) in the cytoplasm. Enoyl-[acyl-carrier-protein] reductase (NADH) (n-C16:0) (EC 1.3.1.9), no gene assigned.
- H2O + Palmitoyl-ACP (n-C16:0ACP) -> Acyl carrier protein + H+ + Hexadecanoate (n-C16:0) in the cytoplasm. Fatty-acyl-ACP hydrolase (EC 3.1.2.14), no gene assigned.
- Acyl carrier protein + ATP + Octadecenoate (n-C18:1) -> AMP + Cis-octadec-11-enoyl-[acyl-carrier protein] (n-C18:1) + Diphosphate in the cytoplasm. Acyl-[acyl-carrier-protein] synthetase  (n-C18:1), encoded by GL50581_2104-t26_1-p1 or GL50581_2829-t26_1-p1.
- Acyl carrier protein + ATP + Octadecanoate (n-C18:0) -> AMP + Octadecanoyl-ACP (n-C18:0ACP) + Diphosphate in the cytoplasm. Acyl-[acyl-carrier-protein] synthetase  (n-C18:0) (EC 6.2.1.20), encoded by GL50581_2104-t26_1-p1 or GL50581_2829-t26_1-p1.
- Acyl carrier protein + ATP + Octanoate (n-C8:0) -> AMP + Octanoyl-ACP (n-C8:0ACP) + Diphosphate in the cytoplasm. Acyl-[acyl-carrier-protein] synthetase  (n-C8:0) (EC 6.2.1.), encoded by GL50581_2104-t26_1-p1 or GL50581_2829-t26_1-p1.
- Acyl carrier protein + ATP + Tetradecanoate (n-C14:0) -> AMP + Myristoyl-ACP (n-C14:0ACP) + Diphosphate in the cytoplasm. Acyl-[acyl-carrier-protein] synthetase (n-C14:0) (EC 6.2.1.20), encoded by GL50581_2104-t26_1-p1 or GL50581_2829-t26_1-p1.
- Acyl carrier protein + ATP + Hexadecanoate (n-C16:0) -> AMP + Palmitoyl-ACP (n-C16:0ACP) + Diphosphate in the cytoplasm. Acyl-[acyl-carrier-protein] synthetase  (n-C16:0) (EC 6.2.1.20), encoded by GL50581_2104-t26_1-p1 or GL50581_2829-t26_1-p1.
- Acyl carrier protein + ATP + Hexadecenoate (n-C16:1) -> AMP + Cis-hexadec-9-enoyl-[acyl-carrier protein] (n-C16:1) + Diphosphate in the cytoplasm. Acyl-[acyl-carrier-protein] synthetase  (n-C16:1), encoded by GL50581_2104-t26_1-p1 or GL50581_2829-t26_1-p1.
- H+ + Cis-hexadec-9-enoyl-[acyl-carrier protein] (n-C16:1) + Malonyl-[acyl-carrier protein] -> 3-oxo-cis-vacc-11-enoyl-[acyl-carrier protein] + Acyl carrier protein + CO2 in the cytoplasm. 3-oxoacyl-[acyl-carrier-protein] synthase (n-C18:1) (EC 2.3.1.179), no gene assigned.
- 3-oxo-cis-vacc-11-enoyl-[acyl-carrier protein] + H+ + Nicotinamide adenine dinucleotide phosphate - reduced -> (R)-3-hydroxy-cis-vacc-11-enoyl-[acyl-carrier protein] + Nicotinamide adenine dinucleotide phosphate in the cytoplasm. 3-oxoacyl-[acyl-carrier-protein] reductase (n-C18:1) (EC 1.1.1.100), encoded by GL50581_1756-t26_1-p1.
- (R)-3-hydroxy-cis-vacc-11-enoyl-[acyl-carrier protein] -> H2O + Trans-3-cis-11-vacceoyl-[acyl-carrier protein] in the cytoplasm. 3-hydroxyacyl-[acyl-carrier-protein] dehydratase (n-C18:1) (EC 4.2.1.61), no gene assigned.
- H+ + Nicotinamide adenine dinucleotide phosphate - reduced + Trans-3-cis-11-vacceoyl-[acyl-carrier protein] -> Nicotinamide adenine dinucleotide phosphate + Cis-octadec-11-enoyl-[acyl-carrier protein] (n-C18:1) in the cytoplasm. Enoyl-[acyl-carrier-protein] reductase (NADPH) (n-C18:1) (EC 1.3.1.10), no gene assigned.
- H+ + Nicotinamide adenine dinucleotide - reduced + Trans-3-cis-11-vacceoyl-[acyl-carrier protein] -> Nicotinamide adenine dinucleotide + Cis-octadec-11-enoyl-[acyl-carrier protein] (n-C18:1) in the cytoplasm. Enoyl-[acyl-carrier-protein] reductase (NADH) (n-C18:1) (EC 1.3.1.9), no gene assigned.
- Acyl carrier protein + ATP + Dodecanoate (n-C12:0) -> AMP + Dodecanoyl-ACP (n-C12:0ACP) + Diphosphate in the cytoplasm. Acyl-[acyl-carrier-protein] synthetase  (n-C12:0) (EC 6.2.1.), encoded by GL50581_2104-t26_1-p1 or GL50581_2829-t26_1-p1.
- Acyl carrier protein + ATP + Tetradecenoate (n-C14:1) -> AMP + Diphosphate + Cis-tetradec-7-enoyl-[acyl-carrier protein] (n-C14:1) in the cytoplasm. Acyl-[acyl-carrier-protein] synthetase  (n-C14:1) (EC 6.2.1.20), encoded by GL50581_2104-t26_1-p1 or GL50581_2829-t26_1-p1.
- Acyl carrier protein + ATP + Decanoate (n-C10:0) -> AMP + Decanoyl-ACP (n-C10:0ACP) + Diphosphate in the cytoplasm. Acyl-[acyl-carrier-protein] synthetase  (n-C10:0) (EC 6.2.1.20), encoded by GL50581_2104-t26_1-p1 or GL50581_2829-t26_1-p1.
- H+ + Nicotinamide adenine dinucleotide phosphate - reduced + Trans-Hexadec-2-enoyl-[acyl-carrier protein] -> Nicotinamide adenine dinucleotide phosphate + Palmitoyl-ACP (n-C16:0ACP) in the cytoplasm. Enoyl-[acyl-carrier-protein] reductase (NADPH) (n-C16:0) (EC 1.3.1.10), no gene assigned.
- 3-Oxooctadecanoyl-[acyl-carrier protein] + H+ + Nicotinamide adenine dinucleotide phosphate - reduced -> (R)-3-Hydroxyoctadecanoyl-[acyl-carrier protein] + Nicotinamide adenine dinucleotide phosphate in the cytoplasm. 3-oxoacyl-[acyl-carrier-protein] reductase (n-C18:0) (EC 1.1.1.100), encoded by GL50581_1756-t26_1-p1.
- (R)-3-Hydroxyoctadecanoyl-[acyl-carrier protein] -> H2O + Trans-octadec-2-enoyl-[acyl-carrier protein] in the cytoplasm. 3-hydroxyacyl-[acyl-carrier-protein] dehydratase (n-C18:0) (EC 2.3.1.-, 4.2.1.-, 4.2.1.61), no gene assigned.
- H+ + Nicotinamide adenine dinucleotide - reduced + Trans-octadec-2-enoyl-[acyl-carrier protein] -> Nicotinamide adenine dinucleotide + Octadecanoyl-ACP (n-C18:0ACP) in the cytoplasm. Enoyl-[acyl-carrier-protein] reductase (NADH) (n-C18:0) (EC 1.3.1.9), no gene assigned.
- D-Glucosamine 1-phosphate -> D-Glucosamine 6-phosphate in the cytoplasm. Phosphoglucosamine mutase (EC 5.4.2.10), encoded by GL50581_3305-t26_1-p1.
- N-Acetyl-D-glucosamine 1-phosphate + H+ + UTP -> Diphosphate + UDP-N-acetyl-D-glucosamine in the cytoplasm. UDP-N-acetylglucosamine diphosphorylase (EC 2.7.7.23), encoded by GL50581_791-t26_1-p1.
- UDP-N-acetyl-D-glucosamine + Undecaprenyl phosphate -> UMP + Undecaprenyl diphospho N-acetyl-glucosamine in the cytoplasm. UDP-N-acetylglucosamine:undecaprenylphosphate N-acetylglucosamine -1-phosphate transferase, encoded by GL50581_2531-t26_1-p1.
- 3-Oxodecanoyl-[acyl-carrier protein] + H+ + Nicotinamide adenine dinucleotide phosphate - reduced -> (R)-3-Hydroxydecanoyl-[acyl-carrier protein] + Nicotinamide adenine dinucleotide phosphate in the cytoplasm. 3-oxoacyl-[acyl-carrier-protein] reductase (n-C10:0) (EC 1.1.1.100, 2.3.1.-, 2.3.1.85, 2.3.1.86), encoded by GL50581_1756-t26_1-p1.
- (R)-3-Hydroxydecanoyl-[acyl-carrier protein] -> H2O + Trans-Dec-2-enoyl-[acyl-carrier protein] in the cytoplasm. 3-hydroxyacyl-[acyl-carrier-protein] dehydratase (n-C10:0) (EC 4.2.1.58, 2.3.1.85, 2.3.1.86, 4.2.1.60, 2.3.1.-, 4.2.1.59, 4.2.1.61), no gene assigned.
- H+ + Nicotinamide adenine dinucleotide - reduced + Trans-Dec-2-enoyl-[acyl-carrier protein] -> Decanoyl-ACP (n-C10:0ACP) + Nicotinamide adenine dinucleotide in the cytoplasm. Enoyl-[acyl-carrier-protein] reductase (NADH) (n-C10:0) (EC 2.3.1.-), no gene assigned.
- H+ + Nicotinamide adenine dinucleotide phosphate - reduced + Trans-Dec-2-enoyl-[acyl-carrier protein] -> Decanoyl-ACP (n-C10:0ACP) + Nicotinamide adenine dinucleotide phosphate in the cytoplasm. Enoyl-[acyl-carrier-protein] reductase (NADPH) (n-C10:0) (EC 2.3.1.86), no gene assigned.
- Acetoacetyl-ACP + H+ + Nicotinamide adenine dinucleotide phosphate - reduced -> (3R)-3-Hydroxyacyl-[acyl-carrier protein] + Nicotinamide adenine dinucleotide phosphate in the cytoplasm. 3-oxoacyl-[acyl-carrier-protein] reductase (n-C4:0) (EC 1.1.1.100), encoded by GL50581_1756-t26_1-p1.
- 3-Oxohexanoyl-[acyl-carrier protein] + H+ + Nicotinamide adenine dinucleotide phosphate - reduced -> (R)-3-Hydroxyhexanoyl-[acyl-carrier protein] + Nicotinamide adenine dinucleotide phosphate in the cytoplasm. 3-oxoacyl-[acyl-carrier-protein] reductase (n-C6:0) (EC 1.1.1.100, 2.3.1.-, 2.3.1.85, 2.3.1.86), encoded by GL50581_1756-t26_1-p1.
- (R)-3-Hydroxyhexanoyl-[acyl-carrier protein] -> H2O + Trans-Hex-2-enoyl-[acyl-carrier protein] in the cytoplasm. 3-hydroxyacyl-[acyl-carrier-protein] dehydratase (n-C6:0) (EC 4.2.1.58, 2.3.1.85, 2.3.1.86, 2.3.1.-, 4.2.1.59), no gene assigned.
- H+ + Nicotinamide adenine dinucleotide phosphate - reduced + Trans-Hex-2-enoyl-[acyl-carrier protein] -> Hexanoyl-ACP (n-C6:0ACP) + Nicotinamide adenine dinucleotide phosphate in the cytoplasm. Enoyl-[acyl-carrier-protein] reductase (NADPH) (n-C6:0) (EC 2.3.1.86), no gene assigned.
- H+ + Nicotinamide adenine dinucleotide - reduced + Trans-Hex-2-enoyl-[acyl-carrier protein] -> Hexanoyl-ACP (n-C6:0ACP) + Nicotinamide adenine dinucleotide in the cytoplasm. Enoyl-[acyl-carrier-protein] reductase (NADH) (n-C6:0) (EC 2.3.1.-), no gene assigned.
- DTDPglucose -> DTDP-4-dehydro-6-deoxy-D-glucose + H2O in the cytoplasm. DTDPglucose 4,6-dehydratase (EC 4.2.1.46), encoded by GL50581_2384-t26_1-p1 or GL50581_935-t26_1-p1.
- But-2-enoyl-[acyl-carrier protein] + H+ + Nicotinamide adenine dinucleotide - reduced -> Butyryl-ACP (n-C4:0ACP) + Nicotinamide adenine dinucleotide in the cytoplasm. Enoyl-[acyl-carrier-protein] reductase (NADH) (n-C4:0) (EC 2.3.1.-), no gene assigned.
- ATP [cytoplasm] + Coenzyme A [cytoplasm] + Dodecanoate (n-C12:0) [extracellular] + H+ [extracellular] -> AMP [cytoplasm] + Dodecanoyl-CoA (n-C12:0CoA) [cytoplasm] + H+ [cytoplasm] + Diphosphate [cytoplasm]. Fatty-acid-CoA ligase (dodecanoate transport via vectoral Co-A coupling), encoded by GL50581_2104-t26_1-p1 or GL50581_2579-t26_1-p1.
- ATP [cytoplasm] + Coenzyme A [cytoplasm] + H+ [extracellular] + Octanoate (n-C8:0) [extracellular] -> AMP [cytoplasm] + H+ [cytoplasm] + Octanoyl-CoA (n-C8:0CoA) [cytoplasm] + Diphosphate [cytoplasm]. Fatty-acid-CoA ligase (octanoate transport via vectoral Co-A coupling), encoded by GL50581_2104-t26_1-p1 or GL50581_2579-t26_1-p1.
- ATP [cytoplasm] + Coenzyme A [cytoplasm] + H+ [extracellular] + Tetradecanoate (n-C14:0) [extracellular] -> AMP [cytoplasm] + H+ [cytoplasm] + Diphosphate [cytoplasm] + Tetradecanoyl-CoA (n-C14:0CoA) [cytoplasm]. Fatty-acid-CoA ligase (tetradecanoate transport via vectoral Co-A coupling), encoded by GL50581_2104-t26_1-p1 or GL50581_2579-t26_1-p1.
- ATP [cytoplasm] + Coenzyme A [cytoplasm] + H+ [extracellular] + Tetradecenoate (n-C14:1) [extracellular] -> AMP [cytoplasm] + H+ [cytoplasm] + Diphosphate [cytoplasm] + Tetradecenoyl-CoA (n-C14:1CoA) [cytoplasm]. Fatty-acid-CoA ligase (tetradecenoate transport via vectoral Co-A coupling), encoded by GL50581_2104-t26_1-p1 or GL50581_2579-t26_1-p1.
- ATP [cytoplasm] + Coenzyme A [cytoplasm] + H+ [extracellular] + Hexadecanoate (n-C16:0) [extracellular] -> AMP [cytoplasm] + H+ [cytoplasm] + Palmitoyl-CoA (n-C16:0CoA) [cytoplasm] + Diphosphate [cytoplasm]. Fatty-acid-CoA ligase (hexadecanoate transport via vectoral Co-A coupling), encoded by GL50581_2104-t26_1-p1 or GL50581_2579-t26_1-p1.
- ATP [cytoplasm] + Coenzyme A [cytoplasm] + H+ [extracellular] + Octadecenoate (n-C18:1) [extracellular] -> AMP [cytoplasm] + H+ [cytoplasm] + Octadecenoyl-CoA (n-C18:1CoA) [cytoplasm] + Diphosphate [cytoplasm]. Fatty-acid-CoA ligase (octadecenoate transport via vectoral Co-A coupling), encoded by GL50581_2104-t26_1-p1 or GL50581_2579-t26_1-p1.
- ATP [cytoplasm] + Coenzyme A [cytoplasm] + H+ [extracellular] + Hexanoate (n-C6:0) [extracellular] -> AMP [cytoplasm] + H+ [cytoplasm] + Hexanoyl-CoA (n-C6:0CoA) [cytoplasm] + Diphosphate [cytoplasm]. Fatty-acid-CoA ligase (hexanoate transport via vectoral Co-A coupling), encoded by GL50581_2104-t26_1-p1 or GL50581_2579-t26_1-p1.
- ATP [cytoplasm] + Coenzyme A [cytoplasm] + Decanoate (n-C10:0) [extracellular] + H+ [extracellular] -> AMP [cytoplasm] + Decanoyl-CoA (n-C10:0CoA) [cytoplasm] + H+ [cytoplasm] + Diphosphate [cytoplasm]. Fatty-acid-CoA ligase (decanoate transport via vectoral Co-A coupling), encoded by GL50581_2104-t26_1-p1 or GL50581_2579-t26_1-p1.
- ATP [cytoplasm] + Coenzyme A [cytoplasm] + H+ [extracellular] + Hexadecenoate (n-C16:1) [extracellular] -> AMP [cytoplasm] + H+ [cytoplasm] + Hexadecenoyl-CoA (n-C16:1CoA) [cytoplasm] + Diphosphate [cytoplasm]. Fatty-acid-CoA ligase (hexadecenoate transport via vectoral Co-A coupling), encoded by GL50581_2104-t26_1-p1 or GL50581_2579-t26_1-p1.
- ATP [cytoplasm] + Coenzyme A [cytoplasm] + H+ [extracellular] + Octadecanoate (n-C18:0) [extracellular] -> AMP [cytoplasm] + H+ [cytoplasm] + Diphosphate [cytoplasm] + Stearoyl-CoA (n-C18:0CoA) [cytoplasm]. Fatty-acid-CoA ligase (octadecanoate transport via vectoral Co-A coupling), encoded by GL50581_2104-t26_1-p1 or GL50581_2579-t26_1-p1.

Genes: GL50581_1756-t26_1-p1, GL50581_2104-t26_1-p1, GL50581_2829-t26_1-p1, GL50581_2296-t26_1-p1, GL50581_3305-t26_1-p1, GL50581_791-t26_1-p1, GL50581_2531-t26_1-p1, GL50581_2384-t26_1-p1, GL50581_935-t26_1-p1, GL50581_2579-t26_1-p1

Subsystem: Cell Envelope Biosynthesis